Lactobacillus rhamnosus DSM 20021 = JCM 1136 = NBRC 3425 (Tjmoutinho/Lactobacillus): Phenylalanine metabolism
Organism: Lacticaseibacillus rhamnosus DSM 20021 = JCM 1136 = NBRC 3425
3 reactions and 6 genes.
The model file names no subsystems; reactions are grouped by the subsystem or pathway that their identifiers have in BiGG, VMH, KEGG or MetaCyc, so a group may be only a fragment of its pathway.

1. 2-phenylacetamide amidohydrolase, EC 3.5.1.4
   H2O + H+ + 2-Phenylacetamide <=> NH3 + PACT  (cytosol)
   Genes: 1423797_._7_._peg_._1124

2. acetaldehyde:NAD+ oxidoreductase (CoA-acetylating), EC 1.2.1.10
   NAD + CoA + Acetaldehyde <=> NADH + Acetyl-CoA + H+  (cytosol)
   Genes: 1423797_._7_._peg_._1029

3. L-Phenylalanine:2-oxoglutarate aminotransferase, EC 2.6.1.1, 2.6.1.5, 2.6.1.57
   2-Oxoglutarate + L-Phenylalanine <=> L-Glutamate + Phenylpyruvate  (cytosol)
   Genes: (1423797_._7_._peg_._1767 or 1423797_._7_._peg_._2584) or (1423797_._7_._peg_._547 or 1423797_._7_._peg_._558)

Genes: 1423797_._7_._peg_._1124, 1423797_._7_._peg_._1029, 1423797_._7_._peg_._1767, 1423797_._7_._peg_._2584, 1423797_._7_._peg_._547, 1423797_._7_._peg_._558